One subsystem of C_acetobutylicum (DriesClose/Validation-PaRMMoSaHN), a genome-scale metabolic model of an organism or community that the file does not name: 6 reactions and 2 genes.

- Fumarate + Menaquinol 8 => Succinate + Menaquinone 8 in the cytosol. fumarate reductase (EC 1.3.5.1), encoded by BCPNCO_00580.
- Succinate + Ubiquinone-8 => Fumarate + Ubiquinol-8 in the cytosol. fumarate reductase complex (i.e. FRD, involved in anaerobic respiration, repressed in aerobic respiration) (EC 1.3.5.1), encoded by BCPNCO_05410.
- Fumarate + 2-Demethylmenaquinol 8 => Succinate + 2-Demethylmenaquinone 8 in the cytosol. fumarate reductase (EC 1.3.5.1), encoded by BCPNCO_00580.
- Succinate + Ubiquinone-6 => Fumarate + Ubiquinol-6 in the cytosol. Succinic dehydrogenase (EC 1.3.5.1), encoded by BCPNCO_05410.
- Fumarate [cytosol] + mql7 [extracellular space] <=> Succinate [cytosol] + Menaquinone 7 [extracellular space]. succinate dehydrogenase (menaquinol 7:0 proton) (EC 1.3.5.1), encoded by BCPNCO_00580.
- Fumarate [cytosol] + methymenaquinol 7 [extracellular space] => Succinate [cytosol] + methylmenaquinone 7 [extracellular space]. succinate dehydrogenase (methylmenaquinol 7: 0proton) (EC 1.3.5.1), encoded by BCPNCO_00580.

Subsystem: succinate to chytochrome c oxidase via cytochrome c6